GCA_002925905.1 (dienerlab/2026_strain_course): Reactions with no subsystem (part 3 of 3)
Organism: an organism or community that the file does not name
355 reactions and 474 genes.

253. (2E)-3-(cis-5,6-dihydroxycyclohexa-1,3-dien-1-yl)prop-2-enoate:NAD+ oxidoreductase (rxn04600_c0), EC 1.3.1.87
   NAD + cis-3-(3-Carboxyethenyl)-3,5-cyclohexadiene-1,2-diol <-> H+ + NADH + 2,3-dihydroxicinnamic acid  (cytosol)

254. protocatechuate 2,3-dioxygenase (rxn21189_c0)
   O2 + Protocatechuate -> H+ + (2E,4Z)-2-hydroxy-5-carboxymuconate-6-semialdehyde  (cytosol)

255. 5-carboxy-2-hydroxymuconate-6-semialdehyde decarboxylase (rxn21190_c0)
   H+ + (2E,4Z)-2-hydroxy-5-carboxymuconate-6-semialdehyde -> CO2 + 2-Hydroxymuconic semialdehyde  (cytosol)

256. 2-hydroxymuconate-semialdehyde formylhydrolase (rxn01896_c0), EC 3.7.1.9
   H2O + 2-Hydroxymuconic semialdehyde -> H+ + Formate + Oxopent-4-enoate  (cytosol)

257. formate transport in via proton symport (rxn05559_c0)
   H+ [extracellular space] + Formate [extracellular space] <-> H+ [cytosol] + Formate [cytosol]

258. Biuret amidohydrolase (rxn03848_c0), EC 3.5.1.84
   H2O + H+ + Biuret -> CO2 + NH3 + Urea  (cytosol)

259. Butyrate transport via proton symport, reversible (rxn05683_c0)
   H+ [extracellular space] + Butyrate [extracellular space] <-> H+ [cytosol] + Butyrate [cytosol]

260. Galactitol:NAD+ 2-oxidoreductase (rxn02095_c0), EC 1.1.1.16
   NAD + Dulcose <-> H+ + NADH + D-Tagatose  (cytosol)

261. 1,2-Diacyl-sn-glycerol acylhydrolase (rxn06217_c0), EC 3.1.1.116, 3.1.1.79, 3.1.1.34
   H2O + 1,2-Diacyl-sn-glycerol <-> H+ + Carboxylic acid + Glyceride  (cytosol)

262. Oxalate transport via proton symport (rxn12615_c0)
   2 H+ [extracellular space] + Oxalate [extracellular space] <-> 2 H+ [cytosol] + Oxalate [cytosol]

263. Oxalate:CoA ligase (AMP-forming) (rxn01135_c0), EC 6.2.1.8
   ATP + CoA + Oxalate -> PPi + AMP + Oxalyl-CoA  (cytosol)

264. N-acetylneuraminate proton symport (rxn05487_c0)
   H+ [extracellular space] + Neu5Ac [extracellular space] <-> H+ [cytosol] + Neu5Ac [cytosol]

265. Transport of N-acetylglucosamine, extracellular (rxn12630_c0)
   H+ [extracellular space] + N-Acetyl-D-glucosamine [extracellular space] <-> H+ [cytosol] + N-Acetyl-D-glucosamine [cytosol]

266. N-acetyl-D-glucosamine 2-epimerase (rxn00897_c0), EC 5.1.3.8
   N-Acetyl-D-glucosamine <-> N-Acetyl-D-mannosamine  (cytosol)

267. NAD transport, nuclear through pores (rxn13361_c0)
   NAD [extracellular space] <-> NAD [cytosol]

268. diacylglycerol kinase (n-C14:0) (rxn08295_c0), EC 2.7.1.107
   ATP + 1,2-Diacyl-sn-glycerol ditetradecanoyl -> ADP + 1,2-ditetradecanoyl-sn-glycerol 3-phosphate  (cytosol)

269. TRANS-RXNAVI-26716.ce (rxn29736_c0)
   GTP [cytosol] + H+ [extracellular space] -> H+ [cytosol] + GTP [extracellular space]

270. Heme transport via ABC system (rxn05148_c0)
   H2O [cytosol] + ATP [cytosol] + Heme [extracellular space] -> Phosphate [cytosol] + H+ [cytosol] + ADP [cytosol] + Heme [cytosol]
   Genes: PRDB01000007_1_52 or PRDB01000007_1_76 or PRDB01000013_1_107 or PRDB01000021_1_26 or PRDB01000023_1_27

271. heme-transporting ATPase (rxn09115_c0), EC 3.6.3.41
   H2O [cytosol] + ATP [cytosol] + Heme [cytosol] -> Phosphate [cytosol] + H+ [cytosol] + ADP [cytosol] + Heme [extracellular space]
   Genes: PRDB01000007_1_52 or PRDB01000007_1_76 or PRDB01000013_1_107 or PRDB01000021_1_26 or PRDB01000023_1_27

272. zinc transport via ABC system (rxn05150_c0), EC 3.A.1.15.-, 7.2.2.s
   H2O [cytosol] + ATP [cytosol] + Zn2+ [extracellular space] -> Phosphate [cytosol] + H+ [cytosol] + ADP [cytosol] + Zn2+ [cytosol]
   Genes: PRDB01000004_1_226 or PRDB01000004_1_465 or PRDB01000005_1_31 or PRDB01000005_1_32 or PRDB01000010_1_166 or PRDB01000031_1_36

273. Zn2+-exporting ATPase (rxn09388_c0), EC 3.6.3.5, 7.2.2.j
   H2O [cytosol] + ATP [cytosol] + Zn2+ [cytosol] -> Phosphate [cytosol] + H+ [cytosol] + ADP [cytosol] + Zn2+ [extracellular space]
   Genes: PRDB01000004_1_226 or PRDB01000004_1_465 or PRDB01000005_1_31 or PRDB01000005_1_32 or PRDB01000010_1_166 or PRDB01000031_1_36

274. zinc (Zn+2) transport out via proton antiport (periplasm) (rxn09389_c0)
   Zn2+ [cytosol] + 2 H+ [extracellular space] <-> 2 H+ [cytosol] + Zn2+ [extracellular space]
   Genes: PRDB01000001_1_1297 or PRDB01000001_1_150 or PRDB01000002_1_28 or PRDB01000002_1_650 or PRDB01000002_1_651 or PRDB01000004_1_91 or PRDB01000006_1_240 or PRDB01000006_1_375 or PRDB01000008_1_208 or PRDB01000009_1_16 or PRDB01000009_1_188 or PRDB01000014_1_140 or PRDB01000031_1_34

275. ATP phosphohydrolase (polar-amino-acid-importing) (rxn05151_c0), EC 3.6.3.21
   H2O [cytosol] + ATP [cytosol] + L-Lysine [extracellular space] -> Phosphate [cytosol] + H+ [cytosol] + ADP [cytosol] + L-Lysine [cytosol]
   Genes: PRDB01000002_1_129 or PRDB01000002_1_45 or PRDB01000002_1_458 or PRDB01000002_1_486 or PRDB01000002_1_647 or PRDB01000005_1_90 or PRDB01000006_1_257 or PRDB01000007_1_96 or PRDB01000008_1_191 or PRDB01000008_1_239 or PRDB01000008_1_89 or PRDB01000009_1_59 or PRDB01000009_1_60 or PRDB01000009_1_61 or PRDB01000009_1_62 or PRDB01000009_1_63 or PRDB01000011_1_211 or PRDB01000013_1_77 or PRDB01000017_1_15 or PRDB01000022_1_8 or PRDB01000026_1_17

276. L-lysine transport out via proton antiport reversible (rxn05305_c0)
   L-Lysine [cytosol] + H+ [extracellular space] -> H+ [cytosol] + L-Lysine [extracellular space]
   Genes: PRDB01000001_1_1076 or PRDB01000001_1_1297 or PRDB01000001_1_410 or PRDB01000001_1_690 or PRDB01000006_1_104 or PRDB01000007_1_118 or PRDB01000007_1_88 or PRDB01000008_1_236 or PRDB01000009_1_188 or PRDB01000010_1_37 or PRDB01000013_1_33 or PRDB01000017_1_26

277. Lysine transporter (rxn08854_c0)
   L-Lysine [extracellular space] + H+ [extracellular space] <-> H+ [cytosol] + L-Lysine [cytosol]
   Genes: PRDB01000001_1_1076 or PRDB01000001_1_1297 or PRDB01000001_1_410 or PRDB01000001_1_690 or PRDB01000006_1_104 or PRDB01000007_1_118 or PRDB01000007_1_88 or PRDB01000008_1_236 or PRDB01000009_1_188 or PRDB01000010_1_37 or PRDB01000013_1_33 or PRDB01000017_1_26

278. ATP phosphohydrolase (polar-amino-acid-importing) (rxn05154_c0), EC 3.6.3.21, 3.A.1.3.-
   H2O [cytosol] + ATP [cytosol] + L-Arginine [extracellular space] -> Phosphate [cytosol] + H+ [cytosol] + ADP [cytosol] + L-Arginine [cytosol]
   Genes: PRDB01000002_1_129 or PRDB01000002_1_45 or PRDB01000002_1_458 or PRDB01000002_1_486 or PRDB01000002_1_647 or PRDB01000005_1_90 or PRDB01000006_1_257 or PRDB01000007_1_96 or PRDB01000008_1_191 or PRDB01000008_1_239 or PRDB01000008_1_89 or PRDB01000009_1_59 or PRDB01000009_1_60 or PRDB01000009_1_61 or PRDB01000009_1_62 or PRDB01000009_1_63 or PRDB01000011_1_211 or PRDB01000013_1_77 or PRDB01000017_1_15 or PRDB01000022_1_8 or PRDB01000026_1_17

279. Arginine symporter (rxn05303_c0)
   L-Arginine [extracellular space] + H+ [extracellular space] <-> H+ [cytosol] + L-Arginine [cytosol]
   Genes: PRDB01000001_1_1076 or PRDB01000001_1_1297 or PRDB01000001_1_410 or PRDB01000001_1_690 or PRDB01000006_1_104 or PRDB01000007_1_118 or PRDB01000007_1_88 or PRDB01000008_1_236 or PRDB01000009_1_188 or PRDB01000010_1_37 or PRDB01000013_1_33

280. L-arginine transport out via proton antiport (cytoplasm to periplasm) (rxn08154_c0)
   L-Arginine [cytosol] + H+ [extracellular space] -> H+ [cytosol] + L-Arginine [extracellular space]
   Genes: PRDB01000001_1_1076 or PRDB01000001_1_1297 or PRDB01000001_1_410 or PRDB01000001_1_690 or PRDB01000006_1_104 or PRDB01000007_1_118 or PRDB01000007_1_88 or PRDB01000008_1_236 or PRDB01000009_1_188 or PRDB01000010_1_37 or PRDB01000013_1_33

281. L-Arginine amidinohydrolase (rxn00394_c0), EC 3.5.3.1
   H2O + L-Arginine -> Urea + Ornithine  (cytosol)

282. Arginine permease (rxn05628_c0)
   Ornithine [extracellular space] + H+ [extracellular space] <-> H+ [cytosol] + Ornithine [cytosol]
   Genes: PRDB01000006_1_104

283. ornithine mitochondrial transport via proton antiport (rxn09731_c0)
   Ornithine [cytosol] + H+ [extracellular space] -> H+ [cytosol] + Ornithine [extracellular space]
   Genes: PRDB01000006_1_104

284. ornithine transport via ABC system (rxn05156_c0), EC 3.6.3.21
   H2O [cytosol] + ATP [cytosol] + Ornithine [extracellular space] -> Phosphate [cytosol] + H+ [cytosol] + ADP [cytosol] + Ornithine [cytosol]
   Genes: PRDB01000002_1_129 or PRDB01000002_1_45 or PRDB01000002_1_458 or PRDB01000002_1_486 or PRDB01000002_1_647 or PRDB01000005_1_90 or PRDB01000006_1_257 or PRDB01000007_1_96 or PRDB01000008_1_191 or PRDB01000008_1_239 or PRDB01000008_1_89 or PRDB01000009_1_59 or PRDB01000009_1_60 or PRDB01000009_1_61 or PRDB01000009_1_62 or PRDB01000009_1_63 or PRDB01000011_1_211 or PRDB01000013_1_77 or PRDB01000017_1_15 or PRDB01000022_1_8 or PRDB01000026_1_17

285. ATP phosphohydrolase (polar-amino-acid-importing) (rxn05155_c0), EC 3.6.3.21, 7.4.2.1
   H2O [cytosol] + ATP [cytosol] + L-Glutamine [extracellular space] -> Phosphate [cytosol] + H+ [cytosol] + ADP [cytosol] + L-Glutamine [cytosol]
   Genes: PRDB01000002_1_129 or PRDB01000002_1_45 or PRDB01000002_1_458 or PRDB01000002_1_486 or PRDB01000005_1_90 or PRDB01000006_1_257 or PRDB01000007_1_96 or PRDB01000008_1_191 or PRDB01000008_1_86 or PRDB01000008_1_89 or PRDB01000009_1_63 or PRDB01000011_1_211 or PRDB01000013_1_77 or PRDB01000017_1_15 or PRDB01000022_1_6 or PRDB01000022_1_8 or PRDB01000026_1_17

286. Na+ Glutamine symporter (rxn05216_c0)
   L-Glutamine [extracellular space] + Na+ [extracellular space] <-> L-Glutamine [cytosol] + Na+ [cytosol]
   Genes: PRDB01000001_1_955 or PRDB01000006_1_213 or PRDB01000011_1_127

287. L-glutamine reversible transport via proton symport (rxn09678_c0)
   L-Glutamine [extracellular space] + H+ [extracellular space] <-> H+ [cytosol] + L-Glutamine [cytosol]
   Genes: PRDB01000001_1_955 or PRDB01000006_1_213 or PRDB01000011_1_127

288. L-glutamine transport in via proton antiport (vacuolar) (rxn13301_c0)
   L-Glutamine [cytosol] + H+ [extracellular space] -> H+ [cytosol] + L-Glutamine [extracellular space]
   Genes: PRDB01000001_1_955 or PRDB01000006_1_213 or PRDB01000011_1_127

289. monosaccharide-transporting ATPase (rxn05160_c0), EC 3.6.3.17
   H2O [cytosol] + ATP [cytosol] + D-Ribose [extracellular space] -> Phosphate [cytosol] + H+ [cytosol] + ADP [cytosol] + D-Ribose [cytosol]
   Genes: PRDB01000001_1_258 or PRDB01000001_1_259 or PRDB01000001_1_260 or PRDB01000001_1_28 or PRDB01000001_1_329 or PRDB01000001_1_587 or PRDB01000001_1_710 or PRDB01000002_1_440 or PRDB01000004_1_144 or PRDB01000006_1_287 or PRDB01000006_1_288 or PRDB01000008_1_127 or PRDB01000008_1_147 or PRDB01000008_1_174 or PRDB01000008_1_175 or PRDB01000008_1_53 or PRDB01000008_1_54 or PRDB01000009_1_198 or PRDB01000010_1_209

290. D-ribose transport out via ABC system (rxn05644_c0), EC 3.A.1.2.-
   H2O [cytosol] + ATP [cytosol] + D-Ribose [cytosol] -> Phosphate [cytosol] + H+ [cytosol] + ADP [cytosol] + D-Ribose [extracellular space]
   Genes: PRDB01000001_1_258 or PRDB01000001_1_259 or PRDB01000001_1_260 or PRDB01000001_1_28 or PRDB01000001_1_329 or PRDB01000001_1_587 or PRDB01000001_1_710 or PRDB01000002_1_440 or PRDB01000004_1_144 or PRDB01000006_1_287 or PRDB01000006_1_288 or PRDB01000008_1_127 or PRDB01000008_1_147 or PRDB01000008_1_174 or PRDB01000008_1_175 or PRDB01000008_1_53 or PRDB01000008_1_54 or PRDB01000009_1_198 or PRDB01000010_1_209

291. nonpolar-amino-acid-transporting ATPase (rxn05161_c0), EC 3.6.3.22
   H2O [cytosol] + ATP [cytosol] + L-Leucine [extracellular space] -> Phosphate [cytosol] + H+ [cytosol] + ADP [cytosol] + L-Leucine [cytosol]
   Genes: PRDB01000001_1_1289 or PRDB01000001_1_1290 or PRDB01000001_1_1292 or PRDB01000004_1_446 or PRDB01000004_1_447 or PRDB01000004_1_448 or PRDB01000004_1_449 or PRDB01000004_1_450 or PRDB01000004_1_452 or PRDB01000010_1_215

292. L-leucine transport in via sodium symport (rxn05240_c0)
   L-Leucine [extracellular space] + Na+ [extracellular space] <-> L-Leucine [cytosol] + Na+ [cytosol]
   Genes: PRDB01000009_1_188 or PRDB01000011_1_44 or PRDB01000013_1_33

293. Branched chain amino acid:H+ symporter (Leucine) (rxn05243_c0)
   L-Leucine [extracellular space] + H+ [extracellular space] <-> H+ [cytosol] + L-Leucine [cytosol]
   Genes: PRDB01000009_1_188 or PRDB01000011_1_44 or PRDB01000013_1_33

294. L-leucine transport in via proton antiport (vacuolar) (rxn13339_c0)
   L-Leucine [cytosol] + H+ [extracellular space] -> H+ [cytosol] + L-Leucine [extracellular space]
   Genes: PRDB01000009_1_188 or PRDB01000011_1_44 or PRDB01000013_1_33

295. putrescine transport via ABC system (rxn05163_c0), EC 3.6.3.31
   H2O [cytosol] + ATP [cytosol] + Putrescine [extracellular space] -> Phosphate [cytosol] + H+ [cytosol] + ADP [cytosol] + Putrescine [cytosol]
   Genes: PRDB01000001_1_1299 or PRDB01000001_1_167 or PRDB01000001_1_532 or PRDB01000001_1_770 or PRDB01000001_1_789 or PRDB01000002_1_342 or PRDB01000003_1_26 or PRDB01000004_1_438 or PRDB01000007_1_64 or PRDB01000007_1_65 or PRDB01000010_1_123 or PRDB01000011_1_78 or PRDB01000011_1_79 or PRDB01000011_1_80 or PRDB01000011_1_81 or PRDB01000015_1_107 or PRDB01000017_1_4

296. putrescine transport in via proton antiport, irreversible (rxn13392_c0)
   Putrescine [cytosol] + H+ [extracellular space] -> H+ [cytosol] + Putrescine [extracellular space]
   Genes: PRDB01000001_1_842 or PRDB01000002_1_575 or PRDB01000007_1_118 or PRDB01000011_1_186

297. Transport of putrescine, extracellular (rxn05687_c0)
   Putrescine [extracellular space] + H+ [extracellular space] -> H+ [cytosol] + Putrescine [cytosol]
   Genes: PRDB01000001_1_842 or PRDB01000002_1_575 or PRDB01000007_1_118 or PRDB01000011_1_186

298. ATP phosphohydrolase (polar-amino-acid-importing) (rxn05164_c0), EC 3.6.3.21
   H2O [cytosol] + ATP [cytosol] + L-Histidine [extracellular space] -> Phosphate [cytosol] + H+ [cytosol] + ADP [cytosol] + L-Histidine [cytosol]
   Genes: PRDB01000002_1_129 or PRDB01000002_1_45 or PRDB01000002_1_486 or PRDB01000002_1_647 or PRDB01000005_1_52 or PRDB01000005_1_53 or PRDB01000005_1_90 or PRDB01000006_1_12 or PRDB01000006_1_13 or PRDB01000006_1_252 or PRDB01000006_1_257 or PRDB01000007_1_96 or PRDB01000008_1_239 or PRDB01000009_1_59 or PRDB01000009_1_60 or PRDB01000009_1_61 or PRDB01000009_1_62 or PRDB01000011_1_211 or PRDB01000017_1_15 or PRDB01000021_1_5 or PRDB01000026_1_17

299. HISt2 (rxn05299_c0)
   L-Histidine [extracellular space] + H+ [extracellular space] <-> H+ [cytosol] + L-Histidine [cytosol]
   Genes: PRDB01000001_1_1076 or PRDB01000001_1_1297 or PRDB01000001_1_410 or PRDB01000001_1_690 or PRDB01000006_1_104 or PRDB01000007_1_127 or PRDB01000007_1_88 or PRDB01000008_1_236 or PRDB01000009_1_188 or PRDB01000010_1_37 or PRDB01000013_1_33

300. L-histidine transport in via proton antiport (vacuolar) (rxn13314_c0)
   L-Histidine [cytosol] + H+ [extracellular space] -> H+ [cytosol] + L-Histidine [extracellular space]
   Genes: PRDB01000001_1_1076 or PRDB01000001_1_1297 or PRDB01000001_1_410 or PRDB01000001_1_690 or PRDB01000006_1_104 or PRDB01000007_1_127 or PRDB01000007_1_88 or PRDB01000008_1_236 or PRDB01000009_1_188 or PRDB01000010_1_37 or PRDB01000013_1_33

301. Cobalt-ABC transport (rxn05166_c0)
   H2O [cytosol] + ATP [cytosol] + Co2+ [extracellular space] -> Phosphate [cytosol] + H+ [cytosol] + ADP [cytosol] + Co2+ [cytosol]
   Genes: PRDB01000004_1_465 or PRDB01000010_1_107 or PRDB01000010_1_166 or PRDB01000015_1_179 or PRDB01000017_1_65 or PRDB01000031_1_36

302. Cobalt (Co+2) ABC transporter (periplasm) (rxn08239_c0)
   H2O [cytosol] + ATP [cytosol] + Co2+ [cytosol] -> Phosphate [cytosol] + H+ [cytosol] + ADP [cytosol] + Co2+ [extracellular space]
   Genes: PRDB01000004_1_465 or PRDB01000010_1_107 or PRDB01000010_1_166 or PRDB01000015_1_179 or PRDB01000017_1_65 or PRDB01000031_1_36

303. cobalt (Co+2) transport out via proton antiport (periplasm) (rxn08240_c0)
   Co2+ [cytosol] + 2 H+ [extracellular space] <-> 2 H+ [cytosol] + Co2+ [extracellular space]
   Genes: PRDB01000001_1_1297 or PRDB01000001_1_197 or PRDB01000004_1_91 or PRDB01000006_1_240 or PRDB01000009_1_16 or PRDB01000009_1_188 or PRDB01000010_1_120 or PRDB01000026_1_32 or PRDB01000031_1_34 or PRDB01000032_1_76

304. ATP phosphohydrolase (polar-amino-acid-importing) (rxn05169_c0), EC 3.6.3.21
   H2O [cytosol] + ATP [cytosol] + L-Threonine [extracellular space] -> Phosphate [cytosol] + H+ [cytosol] + ADP [cytosol] + L-Threonine [cytosol]
   Genes: PRDB01000001_1_1289 or PRDB01000001_1_1290 or PRDB01000001_1_1292 or PRDB01000002_1_129 or PRDB01000002_1_45 or PRDB01000002_1_458 or PRDB01000002_1_486 or PRDB01000004_1_446 or PRDB01000004_1_447 or PRDB01000004_1_448 or PRDB01000004_1_449 or PRDB01000004_1_452 or PRDB01000005_1_90 or PRDB01000006_1_257 or PRDB01000007_1_96 or PRDB01000008_1_191 or PRDB01000008_1_89 or PRDB01000009_1_63 or PRDB01000010_1_214 or PRDB01000010_1_215 or PRDB01000010_1_216 or PRDB01000011_1_211 or PRDB01000013_1_77 or PRDB01000022_1_8 or PRDB01000026_1_17

305. THRt2 (rxn05300_c0)
   L-Threonine [extracellular space] + H+ [extracellular space] <-> H+ [cytosol] + L-Threonine [cytosol]
   Genes: PRDB01000001_1_1076 or PRDB01000001_1_1297 or PRDB01000001_1_410 or PRDB01000001_1_431 or PRDB01000001_1_690 or PRDB01000006_1_381 or PRDB01000007_1_169 or PRDB01000008_1_236 or PRDB01000010_1_37 or PRDB01000013_1_33 or PRDB01000013_1_82 or PRDB01000015_1_93 or PRDB01000020_1_20

306. L-threonine efflux transport via proton antiport (periplasm) (rxn09304_c0)
   L-Threonine [cytosol] + H+ [extracellular space] -> H+ [cytosol] + L-Threonine [extracellular space]
   Genes: PRDB01000001_1_1076 or PRDB01000001_1_1297 or PRDB01000001_1_410 or PRDB01000001_1_431 or PRDB01000001_1_690 or PRDB01000006_1_381 or PRDB01000007_1_169 or PRDB01000008_1_236 or PRDB01000010_1_37 or PRDB01000013_1_33 or PRDB01000013_1_82 or PRDB01000015_1_93 or PRDB01000020_1_20

307. L-threonine  via sodium symport (periplasm) (rxn09306_c0)
   L-Threonine [extracellular space] + Na+ [extracellular space] <-> L-Threonine [cytosol] + Na+ [cytosol]
   Genes: PRDB01000001_1_1076 or PRDB01000001_1_1297 or PRDB01000001_1_410 or PRDB01000001_1_431 or PRDB01000001_1_690 or PRDB01000006_1_381 or PRDB01000007_1_169 or PRDB01000008_1_236 or PRDB01000010_1_37 or PRDB01000013_1_33 or PRDB01000013_1_82 or PRDB01000015_1_93 or PRDB01000020_1_20

308. transport of l-threonine [cytosol-extraorganism](secondary antiport) (rxn12456_c0)
   L-Threonine [cytosol] + H+ [extracellular space] <-> H+ [cytosol] + L-Threonine [periplasm]
   Genes: PRDB01000001_1_1076 or PRDB01000001_1_1297 or PRDB01000001_1_410 or PRDB01000001_1_431 or PRDB01000001_1_690 or PRDB01000006_1_381 or PRDB01000007_1_169 or PRDB01000008_1_236 or PRDB01000010_1_37 or PRDB01000013_1_33 or PRDB01000013_1_82 or PRDB01000015_1_93 or PRDB01000020_1_20

309. L-arabinose transport via ABC system (rxn05173_c0)
   H2O [cytosol] + ATP [cytosol] + L-Arabinose [extracellular space] -> Phosphate [cytosol] + H+ [cytosol] + ADP [cytosol] + L-Arabinose [cytosol]
   Genes: PRDB01000001_1_1299 or PRDB01000001_1_258 or PRDB01000001_1_27 or PRDB01000001_1_28 or PRDB01000001_1_329 or PRDB01000001_1_709 or PRDB01000001_1_710 or PRDB01000001_1_711 or PRDB01000001_1_712 or PRDB01000001_1_789 or PRDB01000002_1_342 or PRDB01000002_1_439 or PRDB01000002_1_440 or PRDB01000002_1_441 or PRDB01000004_1_144 or PRDB01000004_1_438 or PRDB01000006_1_288 or PRDB01000008_1_127 or PRDB01000008_1_147 or PRDB01000008_1_174 or PRDB01000008_1_54 or PRDB01000009_1_198 or PRDB01000017_1_4

310. L-arabinose transport via proton symport (rxn05500_c0)
   L-Arabinose [extracellular space] + H+ [extracellular space] <-> H+ [cytosol] + L-Arabinose [cytosol]
   Genes: PRDB01000001_1_1030 or PRDB01000001_1_263 or PRDB01000001_1_604 or PRDB01000001_1_768 or PRDB01000002_1_150 or PRDB01000002_1_288 or PRDB01000002_1_290 or PRDB01000002_1_446 or PRDB01000002_1_541 or PRDB01000002_1_652 or PRDB01000004_1_23 or PRDB01000004_1_469 or PRDB01000006_1_212 or PRDB01000006_1_218 or PRDB01000006_1_242 or PRDB01000006_1_44 or PRDB01000007_1_132 or PRDB01000008_1_159 or PRDB01000008_1_69 or PRDB01000009_1_177 or PRDB01000009_1_205 or PRDB01000009_1_47 or PRDB01000014_1_41 or PRDB01000015_1_100 or PRDB01000025_1_59 or PRDB01000026_1_46

311. L-arabinose transport via proton antiport (periplasm) (rxn08141_c0)
   L-Arabinose [cytosol] + H+ [extracellular space] -> H+ [cytosol] + L-Arabinose [extracellular space]
   Genes: PRDB01000001_1_1030 or PRDB01000001_1_263 or PRDB01000001_1_604 or PRDB01000001_1_768 or PRDB01000002_1_150 or PRDB01000002_1_288 or PRDB01000002_1_290 or PRDB01000002_1_446 or PRDB01000002_1_541 or PRDB01000002_1_652 or PRDB01000004_1_23 or PRDB01000004_1_469 or PRDB01000006_1_212 or PRDB01000006_1_218 or PRDB01000006_1_242 or PRDB01000006_1_44 or PRDB01000007_1_132 or PRDB01000008_1_159 or PRDB01000008_1_69 or PRDB01000009_1_177 or PRDB01000009_1_205 or PRDB01000009_1_47 or PRDB01000014_1_41 or PRDB01000015_1_100 or PRDB01000025_1_59 or PRDB01000026_1_46

312. nickel transport via ABC system (rxn05174_c0), EC 3.6.3.24, 7.2.2.i
   H2O [cytosol] + ATP [cytosol] + Ni2+ [extracellular space] -> Phosphate [cytosol] + H+ [cytosol] + ADP [cytosol] + Ni2+ [cytosol]
   Genes: PRDB01000001_1_742 or PRDB01000002_1_495 or PRDB01000004_1_465 or PRDB01000007_1_163 or PRDB01000008_1_210 or PRDB01000009_1_167 or PRDB01000009_1_168 or PRDB01000010_1_107 or PRDB01000010_1_166 or PRDB01000017_1_65 or PRDB01000025_1_15 or PRDB01000025_1_16

313. Nickle (Ni+2) ABC transporter (periplasm) (rxn08989_c0)
   H2O [cytosol] + ATP [cytosol] + Ni2+ [cytosol] -> Phosphate [cytosol] + H+ [cytosol] + ADP [cytosol] + Ni2+ [extracellular space]
   Genes: PRDB01000001_1_742 or PRDB01000002_1_495 or PRDB01000004_1_465 or PRDB01000007_1_163 or PRDB01000008_1_210 or PRDB01000009_1_167 or PRDB01000009_1_168 or PRDB01000010_1_107 or PRDB01000010_1_166 or PRDB01000017_1_65 or PRDB01000025_1_15 or PRDB01000025_1_16

314. nickle (Ni+2) transport out via proton antiport (periplasm) (rxn08990_c0)
   Ni2+ [cytosol] + 2 H+ [extracellular space] <-> 2 H+ [cytosol] + Ni2+ [extracellular space]
   Genes: PRDB01000001_1_1297 or PRDB01000005_1_17 or PRDB01000006_1_240 or PRDB01000007_1_151 or PRDB01000009_1_16 or PRDB01000009_1_188 or PRDB01000010_1_120 or PRDB01000026_1_32 or PRDB01000031_1_34 or PRDB01000032_1_76 or PRDB01000032_1_78

315. spermidine transport via ABC system (rxn05175_c0), EC 3.6.3.31
   H2O [cytosol] + ATP [cytosol] + Spermidine [extracellular space] -> Phosphate [cytosol] + H+ [cytosol] + ADP [cytosol] + Spermidine [cytosol]
   Genes: PRDB01000001_1_1299 or PRDB01000001_1_167 or PRDB01000001_1_532 or PRDB01000001_1_789 or PRDB01000002_1_342 or PRDB01000003_1_26 or PRDB01000004_1_438 or PRDB01000007_1_64 or PRDB01000007_1_65 or PRDB01000010_1_123 or PRDB01000011_1_78 or PRDB01000011_1_79 or PRDB01000011_1_80 or PRDB01000011_1_81 or PRDB01000015_1_107 or PRDB01000017_1_4

316. spermidine transport in via proton antiport (rxn05652_c0)
   Spermidine [cytosol] + H+ [extracellular space] -> H+ [cytosol] + Spermidine [extracellular space]
   Genes: PRDB01000007_1_118 or PRDB01000015_1_94

317. Transport of spermidine, extracellular (rxn09660_c0)
   Spermidine [extracellular space] + H+ [extracellular space] -> H+ [cytosol] + Spermidine [cytosol]
   Genes: PRDB01000007_1_118 or PRDB01000015_1_94

318. nonpolar-amino-acid-transporting ATPase (rxn05179_c0), EC 3.6.3.22
   H2O [cytosol] + ATP [cytosol] + L-Isoleucine [extracellular space] -> Phosphate [cytosol] + H+ [cytosol] + ADP [cytosol] + L-Isoleucine [cytosol]
   Genes: PRDB01000001_1_1289 or PRDB01000001_1_1290 or PRDB01000001_1_1292 or PRDB01000004_1_446 or PRDB01000004_1_447 or PRDB01000004_1_448 or PRDB01000004_1_449 or PRDB01000004_1_450 or PRDB01000004_1_452 or PRDB01000010_1_215

319. L-isoleucine transport in via sodium symport (rxn05241_c0)
   L-Isoleucine [extracellular space] + Na+ [extracellular space] <-> L-Isoleucine [cytosol] + Na+ [cytosol]
   Genes: PRDB01000001_1_1297 or PRDB01000009_1_188 or PRDB01000010_1_36 or PRDB01000013_1_33

320. Branched chain amino acid:H+ symporter (Isoleucine) (rxn05244_c0)
   L-Isoleucine [extracellular space] + H+ [extracellular space] <-> H+ [cytosol] + L-Isoleucine [cytosol]
   Genes: PRDB01000001_1_1297 or PRDB01000009_1_188 or PRDB01000010_1_36 or PRDB01000013_1_33

321. L-isoleucine transport in via proton antiport (vacuolar) (rxn13321_c0)
   L-Isoleucine [cytosol] + H+ [extracellular space] -> H+ [cytosol] + L-Isoleucine [extracellular space]
   Genes: PRDB01000001_1_1297 or PRDB01000009_1_188 or PRDB01000010_1_36 or PRDB01000013_1_33

322. nonpolar-amino-acid-transporting ATPase (rxn05219_c0), EC 3.6.3.22
   H2O [cytosol] + ATP [cytosol] + L-Methionine [extracellular space] -> Phosphate [cytosol] + H+ [cytosol] + ADP [cytosol] + L-Methionine [cytosol]
   Genes: PRDB01000001_1_1180 or PRDB01000001_1_1181 or PRDB01000001_1_1182 or PRDB01000001_1_142 or PRDB01000002_1_196 or PRDB01000006_1_11 or PRDB01000006_1_84

323. L-methionine transport out via proton antiport (rxn05615_c0)
   L-Methionine [cytosol] + H+ [extracellular space] -> H+ [cytosol] + L-Methionine [extracellular space]
   Genes: PRDB01000001_1_1297 or PRDB01000001_1_622 or PRDB01000009_1_188 or PRDB01000013_1_33

324. L-methionine reversible transport via proton symport (rxn09672_c0)
   H+ [extracellular space] + L-Methionine [extracellular space] <-> H+ [cytosol] + L-Methionine [cytosol]
   Genes: PRDB01000001_1_1297 or PRDB01000001_1_622 or PRDB01000009_1_188 or PRDB01000013_1_33

325. ATP phosphohydrolase (polar-amino-acid-importing) (rxn05237_c0), EC 3.6.3.21
   H2O [cytosol] + ATP [cytosol] + L-Cysteine [extracellular space] -> Phosphate [cytosol] + H+ [cytosol] + ADP [cytosol] + L-Cysteine [cytosol]
   Genes: PRDB01000002_1_129 or PRDB01000002_1_458 or PRDB01000002_1_486 or PRDB01000006_1_257 or PRDB01000007_1_96 or PRDB01000008_1_191 or PRDB01000009_1_63 or PRDB01000011_1_211 or PRDB01000013_1_77 or PRDB01000017_1_29 or PRDB01000017_1_30 or PRDB01000017_1_36 or PRDB01000017_1_37 or PRDB01000018_1_16 or PRDB01000020_1_102 or PRDB01000020_1_103 or PRDB01000022_1_8 or PRDB01000026_1_17

326. L-cysteine export via ABC system (cytoplasm to periplasm) (rxn08280_c0)
   H2O [cytosol] + ATP [cytosol] + L-Cysteine [cytosol] -> Phosphate [cytosol] + H+ [cytosol] + ADP [cytosol] + L-Cysteine [extracellular space]
   Genes: PRDB01000002_1_129 or PRDB01000002_1_458 or PRDB01000002_1_486 or PRDB01000006_1_257 or PRDB01000007_1_96 or PRDB01000008_1_191 or PRDB01000009_1_63 or PRDB01000011_1_211 or PRDB01000013_1_77 or PRDB01000017_1_29 or PRDB01000017_1_30 or PRDB01000017_1_36 or PRDB01000017_1_37 or PRDB01000018_1_16 or PRDB01000020_1_102 or PRDB01000020_1_103 or PRDB01000022_1_8 or PRDB01000026_1_17

327. L-cysteine reversible transport via proton symport (rxn09690_c0)
   H+ [extracellular space] + L-Cysteine [extracellular space] <-> H+ [cytosol] + L-Cysteine [cytosol]
   Genes: PRDB01000001_1_1076 or PRDB01000001_1_1297 or PRDB01000001_1_150 or PRDB01000001_1_410 or PRDB01000001_1_690 or PRDB01000002_1_28 or PRDB01000002_1_650 or PRDB01000002_1_651 or PRDB01000005_1_46 or PRDB01000005_1_47 or PRDB01000006_1_213 or PRDB01000008_1_208 or PRDB01000008_1_236 or PRDB01000009_1_164 or PRDB01000009_1_2 or PRDB01000010_1_140 or PRDB01000010_1_37 or PRDB01000011_1_157 or PRDB01000013_1_33 or PRDB01000014_1_140 or PRDB01000022_1_64

328. L-asparagine transport in via proton symport (rxn05508_c0)
   H+ [extracellular space] + L-Asparagine [extracellular space] <-> H+ [cytosol] + L-Asparagine [cytosol]
   Genes: PRDB01000001_1_1076 or PRDB01000001_1_1242 or PRDB01000001_1_1297 or PRDB01000001_1_410 or PRDB01000001_1_472 or PRDB01000001_1_618 or PRDB01000001_1_690 or PRDB01000001_1_955 or PRDB01000006_1_213 or PRDB01000007_1_88 or PRDB01000008_1_236 or PRDB01000009_1_188 or PRDB01000010_1_37 or PRDB01000013_1_33

329. L-asparagine transport in via proton antiport (vacuolar) (rxn13229_c0)
   L-Asparagine [cytosol] + H+ [extracellular space] -> H+ [cytosol] + L-Asparagine [extracellular space]
   Genes: PRDB01000001_1_1076 or PRDB01000001_1_1242 or PRDB01000001_1_1297 or PRDB01000001_1_410 or PRDB01000001_1_472 or PRDB01000001_1_618 or PRDB01000001_1_690 or PRDB01000001_1_955 or PRDB01000006_1_213 or PRDB01000007_1_88 or PRDB01000008_1_236 or PRDB01000009_1_188 or PRDB01000010_1_37 or PRDB01000013_1_33

330. L-asparagine transport via ABC system (periplasm) (rxn08160_c0), EC 3.6.3.21
   H2O [cytosol] + ATP [cytosol] + L-Asparagine [extracellular space] -> Phosphate [cytosol] + H+ [cytosol] + ADP [cytosol] + L-Asparagine [cytosol]
   Genes: PRDB01000002_1_129 or PRDB01000002_1_45 or PRDB01000002_1_458 or PRDB01000002_1_486 or PRDB01000005_1_90 or PRDB01000007_1_96 or PRDB01000008_1_191 or PRDB01000008_1_86 or PRDB01000008_1_87 or PRDB01000008_1_88 or PRDB01000008_1_89 or PRDB01000009_1_63 or PRDB01000011_1_211 or PRDB01000013_1_77 or PRDB01000022_1_8 or PRDB01000026_1_17

331. calcium efflux  via ABC system (rxn05513_c0), EC 3.6.3.-, 3.6.3.8, 7.2.2.h
   H2O [cytosol] + ATP [cytosol] + Ca2+ [cytosol] -> Phosphate [cytosol] + H+ [cytosol] + ADP [cytosol] + Ca2+ [extracellular space]
   Genes: PRDB01000001_1_742 or PRDB01000002_1_495 or PRDB01000004_1_465 or PRDB01000007_1_163 or PRDB01000008_1_210

332. calcium transport in/out via proton antiporter (rxn05514_c0), EC 2.A.19.-.-
   2 H+ [extracellular space] + Ca2+ [cytosol] <-> 2 H+ [cytosol] + Ca2+ [extracellular space]
   Genes: PRDB01000001_1_971 or PRDB01000002_1_250 or PRDB01000032_1_148

333. calcium transport via ABC system (rxn10447_c0), EC 3.6.3.-
   H2O [cytosol] + ATP [cytosol] + Ca2+ [extracellular space] -> Phosphate [cytosol] + H+ [cytosol] + ADP [cytosol] + Ca2+ [cytosol]
   Genes: PRDB01000001_1_742 or PRDB01000002_1_495 or PRDB01000004_1_465 or PRDB01000007_1_163 or PRDB01000008_1_210

334. calcium / sodium antiporter (1:1) (rxn08188_c0)
   3 Na+ [extracellular space] + Ca2+ [cytosol] -> 3 Na+ [cytosol] + Ca2+ [extracellular space]
   Genes: PRDB01000001_1_971 or PRDB01000002_1_250 or PRDB01000032_1_148

335. Cadmium-translocating P-type ATPase (rxn05516_c0), EC 3.6.3.3, 3.6.3.46, 3.A.3.-.-
   H2O [cytosol] + ATP [cytosol] + Cd2+ [cytosol] -> Phosphate [cytosol] + H+ [cytosol] + ADP [cytosol] + Cd2+ [extracellular space]
   Genes: PRDB01000001_1_742 or PRDB01000002_1_495 or PRDB01000004_1_465 or PRDB01000007_1_163 or PRDB01000008_1_210 or PRDB01000010_1_166 or PRDB01000031_1_36

336. cadmium (Cd+2) transport out via proton antiport (periplasm) (rxn08196_c0)
   H+ [extracellular space] + Cd2+ [cytosol] <-> H+ [cytosol] + Cd2+ [extracellular space]
   Genes: PRDB01000001_1_150 or PRDB01000002_1_28 or PRDB01000002_1_650 or PRDB01000002_1_651 or PRDB01000004_1_91 or PRDB01000006_1_240 or PRDB01000008_1_208 or PRDB01000009_1_16 or PRDB01000014_1_140 or PRDB01000031_1_34

337. cadmium transport in via ABC system (rxn10453_c0)
   H2O [cytosol] + ATP [cytosol] + Cd2+ [extracellular space] -> Phosphate [cytosol] + H+ [cytosol] + ADP [cytosol] + Cd2+ [cytosol]
   Genes: PRDB01000001_1_742 or PRDB01000002_1_495 or PRDB01000004_1_465 or PRDB01000007_1_163 or PRDB01000008_1_210 or PRDB01000010_1_166 or PRDB01000031_1_36

338. chromate transport out via proton antiport (rxn05526_c0), EC 2.A.51.-.-
   H+ [extracellular space] + chromate [cytosol] -> H+ [cytosol] + chromate [extracellular space]

339. chromate transport in/out via proton symport (rxn13686_c0)
   H+ [extracellular space] + chromate [extracellular space] <-> H+ [cytosol] + chromate [cytosol]

340. Copper-transporting ATPase (rxn05528_c0), EC 3.6.3.-, 3.6.3.4, 3.A.3.-.-
   H2O [cytosol] + ATP [cytosol] + Cu2+ [cytosol] -> Phosphate [cytosol] + H+ [cytosol] + ADP [cytosol] + Cu2+ [extracellular space]
   Genes: PRDB01000010_1_166 or PRDB01000031_1_36

341. copper transport out via proton antiport (rxn08275_c0)
   H+ [extracellular space] + Cu2+ [cytosol] <-> H+ [cytosol] + Cu2+ [extracellular space]
   Genes: PRDB01000001_1_1297 or PRDB01000001_1_150 or PRDB01000002_1_28 or PRDB01000002_1_650 or PRDB01000002_1_651 or PRDB01000005_1_78 or PRDB01000006_1_239 or PRDB01000006_1_240 or PRDB01000008_1_208 or PRDB01000009_1_188 or PRDB01000014_1_140 or PRDB01000022_1_64 or PRDB01000026_1_32 or PRDB01000031_1_33 or PRDB01000031_1_34

342. Copper transport via ABC system (rxn10481_c0)
   H2O [cytosol] + ATP [cytosol] + Cu2+ [extracellular space] -> Phosphate [cytosol] + H+ [cytosol] + ADP [cytosol] + Cu2+ [cytosol]
   Genes: PRDB01000010_1_166 or PRDB01000031_1_36

343. melibiose transport in via symport (rxn05612_c0)
   H+ [extracellular space] + Melibiose [extracellular space] <-> H+ [cytosol] + Melibiose [cytosol]
   Genes: PRDB01000001_1_307 or PRDB01000001_1_702 or PRDB01000006_1_192 or PRDB01000006_1_218 or PRDB01000013_1_112 or PRDB01000015_1_102 or PRDB01000031_1_81

344. melibiose transport in via antiport (periplasm) (rxn08907_c0)
   Melibiose [cytosol] + H+ [extracellular space] -> H+ [cytosol] + Melibiose [extracellular space]
   Genes: PRDB01000001_1_307 or PRDB01000001_1_702 or PRDB01000006_1_192 or PRDB01000006_1_218 or PRDB01000013_1_112 or PRDB01000015_1_102 or PRDB01000031_1_81

345. nitrite transport in via proton symport, reversible (rxn05625_c0)
   H+ [extracellular space] + Nitrite [extracellular space] <-> H+ [cytosol] + Nitrite [cytosol]
   Genes: PRDB01000002_1_236 or PRDB01000007_1_116

346. nitrite transport out via proton antiport (rxn05626_c0)
   Nitrite [cytosol] + H+ [extracellular space] -> H+ [cytosol] + Nitrite [extracellular space]
   Genes: PRDB01000002_1_236 or PRDB01000007_1_116

347. nitric-oxide:ferricytochrome-c oxidoreductase (rxn00567_c0), EC 1.7.2.1
   2 H+ [cytosol] + Cytochrome c2+ [cytosol] + Nitrite [extracellular space] -> Cytochrome c3+ [cytosol] + H2O [extracellular space] + NO [extracellular space]

348. Transport of succinate, extracellular (rxn05654_c0), EC 2.A.56.-.-
   2 H+ [extracellular space] + Succinate [extracellular space] <-> 2 H+ [cytosol] + Succinate [cytosol]
   Genes: PRDB01000001_1_1242 or PRDB01000001_1_197 or PRDB01000001_1_472 or PRDB01000001_1_580 or PRDB01000001_1_618 or PRDB01000001_1_909 or PRDB01000001_1_910 or PRDB01000001_1_959 or PRDB01000001_1_983 or PRDB01000002_1_260 or PRDB01000002_1_634 or PRDB01000004_1_39 or PRDB01000006_1_127 or PRDB01000006_1_156 or PRDB01000008_1_18 or PRDB01000023_1_1 or PRDB01000027_1_7

349. succinate transport out via proton antiport (periplasm) (rxn09270_c0)
   Succinate [cytosol] + H+ [extracellular space] -> H+ [cytosol] + Succinate [extracellular space]
   Genes: PRDB01000001_1_1242 or PRDB01000001_1_197 or PRDB01000001_1_472 or PRDB01000001_1_580 or PRDB01000001_1_618 or PRDB01000001_1_909 or PRDB01000001_1_910 or PRDB01000001_1_959 or PRDB01000001_1_983 or PRDB01000002_1_260 or PRDB01000002_1_634 or PRDB01000004_1_39 or PRDB01000006_1_127 or PRDB01000006_1_156 or PRDB01000008_1_18 or PRDB01000023_1_1 or PRDB01000027_1_7

350. Succinate transport via ABC system (rxn10138_c0)
   H2O [cytosol] + ATP [cytosol] + Succinate [extracellular space] -> Phosphate [cytosol] + H+ [cytosol] + ADP [cytosol] + Succinate [cytosol]
   Genes: PRDB01000001_1_645 or PRDB01000008_1_29

351. Lactose transport via proton aniport (periplasm) (rxn08779_c0)
   LACT [cytosol] + H+ [extracellular space] -> H+ [cytosol] + LACT [extracellular space]
   Genes: PRDB01000001_1_307 or PRDB01000001_1_702 or PRDB01000006_1_192 or PRDB01000013_1_112 or PRDB01000015_1_102 or PRDB01000031_1_81

352. Lactose transport via proton symport (periplasm) (rxn08781_c0)
   H+ [extracellular space] + LACT [extracellular space] <-> H+ [cytosol] + LACT [cytosol]
   Genes: PRDB01000001_1_307 or PRDB01000001_1_702 or PRDB01000006_1_192 or PRDB01000013_1_112 or PRDB01000015_1_102 or PRDB01000031_1_81

353. Lactose transport via PEP:Pyr PTS (rxn10865_c0)
   Phosphoenolpyruvate [cytosol] + LACT [extracellular space] -> Pyruvate [cytosol] + Lactose-6-phosphate [cytosol]
   Genes: PRDB01000001_1_162 or PRDB01000015_1_115 or PRDB01000020_1_129

354. methylene tetrahydrofolate reductase (bifurcating) (rxn90071_c0)
   2 NAD + 5-Methyltetrahydrofolate + 2 Reducedferredoxin <-> 2 NADH + 5-10-Methylenetetrahydrofolate + 2 Oxidizedferredoxin  (cytosol)

355. carbon-monoxide,water:ferredoxin oxidoreductase (rxn07189_c0), EC 1.2.7.4
   H2O + CO + 2 Oxidizedferredoxin <-> 3 H+ + CO2 + 2 Reducedferredoxin  (cytosol)